One subsystem of Generated from BioCyc Pathway/Genome Database (SystemsBioinformatics/pub-data), a genome-scale metabolic model of Pseudomonas putida KT2440: 7 reactions and 5 genes.

- GTP + S-adenosyl-L-methionine + a reduced electron acceptor → (8S)-3',8-cyclo-7,8-dihydroguanosine 5'-triphosphate + L-methionine + 5'-deoxyadenosine + an oxidized electron acceptor + H+ in the CCO-CYTOSOL. GTP 8,9-lyase (cyclic pyranopterin monophosphate-forming) (EC 4.1.99.22), encoded by PP_4597. BIOCYC: RXN-8340
- (8S)-3',8-cyclo-7,8-dihydroguanosine 5'-triphosphate → cyclic pyranopterin phosphate + diphosphate in the CCO-CYTOSOL. RXN-17809 (EC 4.6.1.17), encoded by PP_4597. BIOCYC: RXN-17809
- cyclic pyranopterin phosphate + 2 a thiocarboxylated + H2O → molybdopterin + 2 a small subunit of molybdopterin synthase + 4 H+ in the CCO-CYTOSOL. MPT synthase (EC 2.8.1.12), encoded by (PP_1293) or (PP_1294). BIOCYC: RXN-8342
- molybdopterin + ATP + H+ → molybdopterin adenine dinucleotide + diphosphate in the CCO-CYTOSOL. ATP:molybdopterin adenylyltransferase (EC 2.7.7.75), no gene assigned. BIOCYC: RXN-8344
- molybdopterin adenine dinucleotide + molybdate + H+ → MoO2-molybdopterin cofactor + AMP + H2O in the CCO-CYTOSOL. Cnx1 (ambiguous) (EC 2.10.1.1), encoded by PP_2123. BIOCYC: RXN-8348
- a small subunit of molybdopterin synthase + ATP + H+ → a carboxy-adenylated + diphosphate in the CCO-CYTOSOL. ATP:molybdopterin-synthase adenylyltransferase (EC 2.7.7.80), encoded by PP_0735. BIOCYC: RXN-11361
- a carboxy-adenylated + an [L-cysteine desulfurase]-S-sulfanyl-L-cysteine + a reduced electron acceptor → a thiocarboxylated + an [L-cysteine desulfurase]-L-cysteine + AMP + an oxidized electron acceptor + H+ in the CCO-CYTOSOL. Cnx5 (gene name) (EC 2.8.1.11), no gene assigned. BIOCYC: RXN-12473

Genes: PP_2123, PP_1293, PP_1294, PP_4597, PP_0735

Subsystem: molybdopterin biosynthesis